A KEGG organism pathway
Organism: Methylorubrum extorquens PA1 (Prokaryotes > Bacteria > Alphaproteobacteria > Methylorubrum)
Derived from the reference map by orthology, which does not show that the pathway is active here.

[Reaction sequence 1 (genes listed for only part of it)]
(1) Chorismate <=> 4-Hydroxybenzoate. Reaction R01302. No gene is listed for this step.
(2) 4-Hydroxybenzoate + all-trans-Polyprenyl diphosphate => 4-Hydroxy-3-polyprenylbenzoate. all-trans-Polyprenyl diphosphate + 4-Hydroxybenzoate <=> 4-Hydroxy-3-polyprenylbenzoate + Diphosphate (R05000, EC 2.5.1.39). Catalysed by 4-hydroxybenzoate polyprenyltransferase: Mext_0897.
(3) 4-Hydroxy-3-polyprenylbenzoate => 2-Polyprenylphenol. Reaction R04985. No gene is listed for this step.
(4) 2-Polyprenylphenol => 2-Polyprenyl-6-hydroxyphenol. Reaction R08768. No gene is listed for this step.
(5) 2-Polyprenyl-6-hydroxyphenol => 2-Polyprenyl-6-methoxyphenol. 2-Polyprenyl-6-hydroxyphenol + S-Adenosyl-L-methionine <=> 2-Polyprenyl-6-methoxyphenol + S-Adenosyl-L-homocysteine (R08769, EC 2.1.1.222). Catalysed by 2-polyprenyl-6-hydroxyphenyl methylase / 3-demethylubiquinone-9 3-methyltransferase: Mext_0959.
(6) 2-Polyprenyl-6-methoxyphenol => 2-Methoxy-6-all-trans-polyprenyl-1,4-benzoquinol. 2-Polyprenyl-6-methoxyphenol + Oxygen <=> 2-Methoxy-6-all-trans-polyprenyl-1,4-benzoquinol + H2O (R12658, EC 1.14.13.-). Catalysed by 2-octaprenyl-6-methoxyphenol hydroxylase: Mext_2088, Mext_3901.
(7) 2-Methoxy-6-all-trans-polyprenyl-1,4-benzoquinol => 5-Methoxy-2-methyl-3-(all-trans-polyprenyl)benzene-1,4-diol. S-Adenosyl-L-methionine + 2-Methoxy-6-all-trans-polyprenyl-1,4-benzoquinol <=> S-Adenosyl-L-homocysteine + 5-Methoxy-2-methyl-3-(all-trans-polyprenyl)benzene-1,4-diol (R09737, EC 2.1.1.201). Catalysed by demethylmenaquinone methyltransferase / 2-methoxy-6-polyprenyl-1,4-benzoquinol methylase: Mext_3929.
(8) 5-Methoxy-2-methyl-3-(all-trans-polyprenyl)benzene-1,4-diol => 3-Demethylubiquinol. Reaction R12067. No gene is listed for this step.
(9) 3-Demethylubiquinol => Ubiquinol. S-Adenosyl-L-methionine + 3-Demethylubiquinol <=> S-Adenosyl-L-homocysteine + Ubiquinol (R12657, EC 2.1.1.64). Catalysed by 2-polyprenyl-6-hydroxyphenyl methylase / 3-demethylubiquinone-9 3-methyltransferase: Mext_0959.

[Further reactions]
- 2-Methyl-6-phytylquinol => 2,3-Dimethyl-5-phytylquinol. 2-Methyl-6-phytylquinol + S-Adenosyl-L-methionine <=> 2,3-Dimethyl-5-phytylquinol + S-Adenosyl-L-homocysteine (R07501, EC 2.1.1.295). Catalysed by MPBQ/MSBQ methyltransferase: Mext_2411.
- 6-Geranylgeranyl-2-methylbenzene-1,4-diol => 6-Geranylgeranyl-2,3-dimethylbenzene-1,4-diol. S-Adenosyl-L-methionine + 6-Geranylgeranyl-2-methylbenzene-1,4-diol <=> S-Adenosyl-L-homocysteine + 6-Geranylgeranyl-2,3-dimethylbenzene-1,4-diol (R10710, EC 2.1.1.295). Catalysed by MPBQ/MSBQ methyltransferase: Mext_2411.
- Demethylmenaquinol => Menaquinol. Demethylmenaquinol + S-Adenosyl-L-methionine <=> Menaquinol + S-Adenosyl-L-homocysteine (R09736, EC 2.1.1.163). Catalysed by demethylmenaquinone methyltransferase / 2-methoxy-6-polyprenyl-1,4-benzoquinol methylase: Mext_3929.
- 2-Methyl-6-solanyl-1,4-benzoquinol => Plastoquinol-9. S-Adenosyl-L-methionine + 2-Methyl-6-solanyl-1,4-benzoquinol <=> S-Adenosyl-L-homocysteine + Plastoquinol-9 (R10709, EC 2.1.1.295). Catalysed by MPBQ/MSBQ methyltransferase: Mext_2411.
- Phylloquinone => Phylloquinol. Phylloquinone + NADH + H+ <=> Phylloquinol + NAD+ (R03816, EC 1.6.5.2). Catalysed by NAD(P)H dehydrogenase (quinone): Mext_1714, Mext_3056; NAD(P)H dehydrogenase (quinone): Mext_0487, Mext_4280; NAD(P)H dehydrogenase (quinone): Mext_4022.
- Menaquinone => Menaquinol. Menaquinone + H+ + NADH <=> Menaquinol + NAD+ (R02964, EC 1.6.5.2). Catalysed by NAD(P)H dehydrogenase (quinone): Mext_1714, Mext_3056; NAD(P)H dehydrogenase (quinone): Mext_0487, Mext_4280; NAD(P)H dehydrogenase (quinone): Mext_4022.
- 2-Polyprenyl-6-methoxyphenol + Oxygen <=> 2-Polyprenyl-6-methoxy-1,4-benzoquinone + H2O (R08773, EC 1.14.13.-). Catalysed by 2-octaprenyl-6-methoxyphenol hydroxylase: Mext_2088, Mext_3901.
- 2-Polyprenyl-6-methoxy-1,4-benzoquinone + S-Adenosyl-L-methionine <=> 2-Polyprenyl-3-methyl-6-methoxy-1,4-benzoquinone + S-Adenosyl-L-homocysteine (R08774). Catalysed by demethylmenaquinone methyltransferase / 2-methoxy-6-polyprenyl-1,4-benzoquinol methylase: Mext_3929.

[Compounds on the reference map, across all species]
L-Tyrosine; 4-Hydroxybenzoate; p-Coumaroyl-CoA; Chorismate; Geranyl diphosphate; Geranylgeranyl diphosphate; Ubiquinol; Ubiquinone; trans-Cinnamate; Homogentisate; 4-Coumarate; Menaquinone; Isochorismate; 3-(4-Hydroxyphenyl)pyruvate; Phylloquinone; alpha-Tocopherol; gamma-Tocopherol; 2-Succinylbenzoate; 4-Hydroxybenzoyl-CoA; 2-Succinylbenzoyl-CoA; Phylloquinol; 1,4-Dihydroxy-2-naphthoate; (R)-3-(4-Hydroxyphenyl)lactate; 4-(beta-D-Glucosyloxy)benzoate; all-trans-Nonaprenyl diphosphate; Phytyl diphosphate; 2-Polyprenylphenol; (1R,6R)-6-Hydroxy-2-succinylcyclohexa-2,4-diene-1-carboxylate; Menaquinol; all-trans-Polyprenyl diphosphate; 4-Hydroxy-3-polyprenylbenzoate; Vitamin K1 epoxide; Spirodilactone; Geranylhydroquinone; 2-Phytyl-1,4-naphthoquinone; delta-Tocopherol; beta-Tocopherol; alpha-Tocotrienol; beta-Tocotrienol; gamma-Tocotrienol; delta-Tocotrienol; 1,4-Dihydroxy-2-naphthoyl-CoA; 2-Methyl-6-phytylquinol; 2,3-Dimethyl-5-phytylquinol; 2-Succinyl-5-enolpyruvyl-6-hydroxy-3-cyclohexene-1-carboxylate; Plastoquinol-9; Futalosine; Dehypoxanthine futalosine; Cyclic dehypoxanthine futalosine; 1,4-Dihydroxy-6-naphthoate; Shikonin; 2-Polyprenyl-6-hydroxyphenol; 2-Polyprenyl-6-methoxyphenol; 3,4-Dihydroxy-5-polyprenylbenzoate; 3-Methoxy-4-hydroxy-5-polyprenylbenzoate; 2-Polyprenyl-3-methyl-6-methoxy-1,4-benzoquinone; 2-Polyprenyl-3-methyl-5-hydroxy-6-methoxy-1,4-benzoquinone; 2-Methyl-6-solanyl-1,4-benzoquinol; Geranyl-hydroxybenzoate; 3''-Hydroxy-geranylhydroquinone; Deoxyshikonin; Dihydroechinofuran; Dihydroshikonofuran; Demethylmenaquinol; 2-Methoxy-6-all-trans-polyprenyl-1,4-benzoquinol; 5-Methoxy-2-methyl-3-(all-trans-polyprenyl)benzene-1,4-diol; 2,3-Epoxymenaquinone; 6-Geranylgeranyl-2-methylbenzene-1,4-diol; 6-Geranylgeranyl-2,3-dimethylbenzene-1,4-diol; 3-[(1-Carboxyvinyl)oxy]benzoate; 6-Amino-6-deoxyfutalosine; Demethylphylloquinol; 3-Demethylubiquinol; 2-Carboxy-1,4-naphthoquinone

The pathway described above: Ubiquinone and other terpenoid-quinone biosynthesis - Methylorubrum extorquens PA1
KEGG pathway mex00130
Class: Metabolism > Metabolism of cofactors and vitamins

Ubiquinone (UQ), also called coenzyme Q, and plastoquinone (PQ) are electron carriers in oxidative phosphorylation and photosynthesis, respectively. The quinoid nucleus of ubiquinone is derived from the shikimate pathway; 4-hydroxybenzoate is directly formed from chorismate in bacteria, while it can be formed from either chorismate or tyrosine in yeast. The following biosynthesis of terpenoid moiety involves reactions of prenylation, decarboxylation, and three hydroxylations alternating with three methylations. The order of these reactions are somewhat different between bacteria and yeast. Phylloquinone (vitamin K1), menaquinone (vitamin K2), and tocopherol (vitamin E) are fat-soluble vitamins. Phylloquinone is a compound present in all photosynthetic plants serving as a cofactor for photosystem I-mediated electron transport. Menaquinone is an obligatory component of the electron-transfer pathway in bacteria.

[Related pathways]
- Oxidative phosphorylation; Phenylalanine, tyrosine and tryptophan biosynthesis; Terpenoid backbone biosynthesis
